AGORA2 Pseudomonas fluorescens WH6: Cholesterol metabolism
Organism: Pseudomonas fluorescens WH6
3 reactions and 2 genes.
Reactions are grouped by the subsystem they have in other AGORA2 strains.

1. Dimethylallyltranstransferase (DMATT), EC 2.5.1.1
   Dimethylallyl diphosphate + Isopentenyl diphosphate -> Geranyl diphosphate + Diphosphate  (cytoplasm)
   Genes: unknown genes and PFWH6_RS25225

2. Geranyltranstransferase (GRTT), EC 2.5.1.10
   Geranyl diphosphate + Isopentenyl diphosphate -> Farnesyl diphosphate + Diphosphate  (cytoplasm)
   Genes: unknown genes and PFWH6_RS25225

3. Farnesyltranstransferase (Trans, Trans, Cis-Geranylgeranyl Diphosphate-Generating) (FT), EC 2.5.1.-
   Farnesyl diphosphate + Isopentenyl diphosphate -> Diphosphate + trans,trans,cis-Geranylgeranyl diphosphate  (cytoplasm)
   Genes: PFWH6_RS06270

Genes: PFWH6_RS25225, PFWH6_RS06270